Lysine metabolism in Subdoligranulum variabile DSM 15176
Subsystem of Subdoligranulum_variabile_DSM_15176_kbase_refined (hzauzqy/Exogenous-Nutrients), a genome-scale metabolic model of Subdoligranulum variabile DSM 15176. It holds 7 reactions and 6 genes.

- LL-2,6-Diaminoheptanedioate + 2-Oxoglutarate <=> L-glutamate + H2O + H+ + 2,3,4,5-Tetrahydrodipicolinate in the cytosol. L,L-diaminopimelate aminotransferase, encoded by Subdoligranulum_variabile_DSM_15176.fna_assembly.RAST.CDS.2826.
- NAD+ + 2,3,4,5-Tetrahydrodipicolinate <=> 2,3-Dihydrodipicolinate + H+ + NADH in the cytosol. 2,3,4,5-Tetrahydrodipicolinate:NAD+ oxidoreductase, encoded by Subdoligranulum_variabile_DSM_15176.fna_assembly.RAST.CDS.1766.
- 2,3-Dihydrodipicolinate + H+ + NADPH => NADP+ + 2,3,4,5-Tetrahydrodipicolinate in the cytosol. dihydrodipicolinate reductase (NADPH) (EC 1.3.1.26), encoded by Subdoligranulum_variabile_DSM_15176.fna_assembly.RAST.CDS.1766.
- LL-2,6-Diaminoheptanedioate <=> meso-2,6-Diaminoheptanedioate in the cytosol. diaminopimelate epimerase (EC 5.1.1.7), encoded by Subdoligranulum_variabile_DSM_15176.fna_assembly.RAST.CDS.2828.
- meso-2,6-Diaminoheptanedioate + H+ => CO2 + L-lysine in the cytosol. diaminopimelate decarboxylase (EC 4.1.1.20), encoded by Subdoligranulum_variabile_DSM_15176.fna_assembly.RAST.CDS.1882.
- L-Aspartate 4-semialdehyde + Pyruvate => 2,3-Dihydrodipicolinate + 2 H2O + H+ in the cytosol. dihydrodipicolinate synthase, encoded by Subdoligranulum_variabile_DSM_15176.fna_assembly.RAST.CDS.1767 or Subdoligranulum_variabile_DSM_15176.fna_assembly.RAST.CDS.936.
- L-2-Amino-6-oxopimelate => H2O + H+ + 2,3,4,5-Tetrahydrodipicolinate in the cytosol. L-2-Amino-6-oxopimelate conversion to 2,3,4,5-Tetrahydrodipicolinate (spontaneous), no gene assigned.